Organism: Rattus norvegicus
Category: Metabolic

Steps
1. NADH + Dihydroxyacetone phosphate + Hydrogen Ion => NAD + Glycerol 3-phosphate; catalyst: Glycerol-3-phosphate dehydrogenase [NAD(+)], cytoplasmic (Gpd1l)
2. Nonadecanoyl-CoA + Glycerol 3-phosphate => Coenzyme A + LPA(19:0/0:0); catalyst: Glycerol-3-phosphate acyltransferase 2, mitochondrial (Gpat2)
3. Transport: LPA(19:0/0:0) [Mitochondrial Outer Membrane] => LPA(19:0/0:0) [Endoplasmic Reticulum Membrane]
4. Docosanoyl-CoA + LPA(19:0/0:0) => Coenzyme A + PA(19:0/22:0); catalyst: 1-acylglycerol-3-phosphate O-acyltransferase 1
5. PA(19:0/22:0) + Water => Phosphate + DG(19:0/22:0/0:0); catalyst: Lipin 2
6. Isoeicosanoyl-CoA + DG(19:0/22:0/0:0) => Coenzyme A + TG(19:0/22:0/i-20:0); catalyst: Diacylglycerol O-acyltransferase (Dgat1)

Linked pathways
Glycolysis via Dihydroxyacetone phosphate

Proteins
Glycerol-3-phosphate dehydrogenase [NAD(+)] (Gpd1l, D3ZAP9); Glycerol-3-phosphate acyltransferase 2, mitochondrial (Gpat2, D3ZI76); 1-acylglycerol-3-phosphate O-acyltransferase 1; Lipin 2; Diacylglycerol O-acyltransferase 1 (Dgat1, Q9ERM3)

Metabolites
Coenzyme A; DG(19:0/22:0/0:0); Dihydroxyacetone phosphate; Docosanoyl-CoA; Glycerol 3-phosphate; Hydrogen Ion; Isoeicosanoyl-CoA; LPA(19:0/0:0); NAD; NADH; Nonadecanoyl-CoA; PA(19:0/22:0); Phosphate; TG(19:0/22:0/i-20:0); Water

Description
A triglyceride (TG, triacylglycerol, TAG, or triacylglyceride) is an ester derived from glycerol and three fatty acids. Triglycerides are the main constituents of body fat in humans and other animals, as well as vegetable fat. They are also present in the blood to enable the bidirectional transference of adipose fat and blood glucose from the liver, and are a major component of human skin oils (Wikipedia). De novo biosynthesis of triglycerides is also known as the phosphatidic acid pathway, and it is mainly associated with the liver and adipose tissue. All membrane-localized enzymes are coloured dark green in the image. First, dihydroxyacetone phosphate (or glycerone phosphate) from glycolysis is used by the cytosolic enzyme glycerol-3-phosphate dehydrogenase [NAD(+)] to synthesize sn-glycerol 3-phosphate. Second, the mitochondrial outer membrane enzyme glycerol-3-phosphate acyltransferase esterifies an acyl-group to the sn-1 position of sn-glycerol 3-phosphate to form 1-acyl-sn-glycerol 3-phosphate (lysophosphatidic acid or LPA). The next three steps are localized to the endoplasmic reticulum membrane. The enzyme 1-acyl-sn-glycerol-3-phosphate acyltransferase converts LPA into phosphatidic acid (1,2-diacyl-sn-glycerol 3-phosphate) by esterifying an acyl-group to the sn-2 position of the glycerol backbone. Next, magnesium-dependent phosphatidate phosphatase catalyzes the conversion of phosphatidic acid into diacylglycerol. Last, the enzyme diacylglycerol O-acyltransferase synthesizes triacylglycerol from diacylglycerol and a fatty acyl-CoA.

Pathway: De Novo Triacylglycerol Biosynthesis TG(19:0/22:0/i-20:0) (SMP0105260, PW106301)